One subsystem of blankName (saracardoso/Metabolic_Models), a genome-scale metabolic model of Homo sapiens: 4034 reactions and 586 genes (part 17 of 20).

3338. Transport (ATP-Dependent) into Extracellular Space, EC 3.6.3.44
   5,15-DiHETE [cytosol] + ATP [cytosol] + H2O [cytosol] → ADP [cytosol] + H+ [cytosol] + Pi [cytosol] + 5,15-DiHETE [extracellular]
   Genes: ABCC1 or ABCC4
   Evidence: PMID 18353444, 23945567

3339. Transport (ATP-Dependent) into Extracellular Space
   15-deoxy-prostaglandin J2 [cytosol] + ATP [cytosol] + H2O [cytosol] → ADP [cytosol] + H+ [cytosol] + Pi [cytosol] + 15-deoxy-prostaglandin J2 [extracellular]
   Genes: ABCC1 or ABCC4
   Evidence: PMID 12835412, 18353444

3340. Transport (ATP-Dependent) into Extracellular Space, EC 3.6.3.44
   11-dehydro-thromboxane B2 [cytosol] + ATP [cytosol] + H2O [cytosol] → ADP [cytosol] + H+ [cytosol] + Pi [cytosol] + 11-dehydro-thromboxane B2 [extracellular]
   Genes: ABCC1 or ABCC4
   Evidence: PMID 12835412, 18353444

3341. Transport by Ent1/Ent2 into Extracellular Space
   quinonoid dihydrobiopterin [extracellular] ⇌ quinonoid dihydrobiopterin [cytosol]
   Genes: SLC29A1 or SLC29A2
   Evidence: PMID 20956085

3342. Export Mediated by ATP Binding Cassette (ABC) Transporters, EC 3.6.3.44
   ATP [cytosol] + H2O [cytosol] + sphingosine-1-phosphate [cytosol] → ADP [cytosol] + H+ [cytosol] + Pi [cytosol] + sphingosine-1-phosphate [extracellular]
   Genes: ABCC1 or ABCA1

3343. Tyraminium Transport, Cytosol, EC 3.6.3.44
   tyramine [cytosol] → tyramine [extracellular]
   Genes: SLC22A2 or SLC22A3 or SLC22A1
   Evidence: PMID 16722235 Closed in the default model.

3344. Facilitated Diffusion Through Uniport Octs Transporters into Extracellular Space
   1,3-diaminopropane [cytosol] ⇌ 1,3-diaminopropane [extracellular]
   Genes: SLC22A2 or SLC22A3 or SLC22A1
   Evidence: PMID 23458604, 21128598

3345. (3, 4-Dihydroxyphenyl)Acetate (Dopac) Transport, Cytosol
   3,4-dihydroxyphenylacetate [cytosol] ⇌ 3,4-dihydroxyphenylacetate [extracellular]
   Genes: SLC22A8 or SLC22A6
   Evidence: PMID 14737013

3346. 3, 4-Dihydroxymandelate Transport, Cytosol
   3,4-dihydroxymandelate [cytosol] ⇌ 3,4-dihydroxymandelate [extracellular]
   Genes: SLC22A8 or SLC22A6
   Evidence: PMID 14737013

3347. 5-Methoxytryptophol Transport, Cytosol
   5-methoxytryptophol [cytosol] ⇌ 5-methoxytryptophol [extracellular]
   Genes: SLC22A8 or SLC22A6
   Evidence: PMID 14737013

3348. Transport of Isobutyrylglycine into Cytosol
   isobutyrylglycine [mitochondria] → isobutyrylglycine [cytosol]
   Evidence: PMID 20836999 Closed in the default model.

3349. Transport of Isobutyrylglycine into Extracellular Space, EC 3.1.2.2
   isobutyrylglycine [cytosol] → isobutyrylglycine [extracellular]
   Evidence: PMID 20836999 Closed in the default model.

3350. Transport of N-Acetyl-L-Cysteine into Cytosol
   N-acetyl-L-cysteine [mitochondria] ⇌ N-acetyl-L-cysteine [cytosol]

3351. Transport of N-Acetyl-L-Cysteine into Extracellular Space
   N-acetyl-L-cysteine [cytosol] ⇌ N-acetyl-L-cysteine [extracellular]

3352. Transport of Trans-4-Coumarate, Mitochondrial
   4-coumarate [mitochondria] → 4-coumarate [cytosol] Closed in the default model.

3353. Transport of 4-Hydroxybenzoate, Extracellular Space
   4-hydroxybenzoate [cytosol] → 4-hydroxybenzoate [extracellular]

3354. Transport of Succinic Semialdehyde, Mitochondrial
   succinate semialdehyde [mitochondria] → succinate semialdehyde [cytosol] Closed in the default model.

3355. Transport of Succinic Semialdehyde, Extracellular Space, EC 3.1.2.2
   succinate semialdehyde [cytosol] → succinate semialdehyde [extracellular] Closed in the default model.

3356. Transport of 15(R)-HEPE, Endoplasmatic Reticulum, Active Transport
   15(R)-HEPE [endoplasmic reticulum] + ATP [endoplasmic reticulum] + H2O [endoplasmic reticulum] → 15(R)-HEPE [cytosol] + ADP [endoplasmic reticulum] + H+ [endoplasmic reticulum] + Pi [endoplasmic reticulum]
   Evidence: PMID 24653705, 9831619, 5555776, 23104810 Closed in the default model.

3357. Transport of 15(R)-HEPE, Extracellular Space, Active Transport, EC 3.1.2.2
   15(R)-HEPE [cytosol] + ATP [cytosol] + H2O [cytosol] → ADP [cytosol] + H+ [cytosol] + Pi [cytosol] + 15(R)-HEPE [extracellular]
   Evidence: PMID 24653705, 9831619, 5555776, 23104810

3358. Transport of Succinic Semialdehyde, Mitochondrial
   ecgonine-methyl ester [endoplasmic reticulum] ⇌ ecgonine-methyl ester [cytosol]

3359. Transport of Succinic Semialdehyde, Extracellular Space
   ecgonine-methyl ester [cytosol] ⇌ ecgonine-methyl ester [extracellular]

3360. Transport of 12 Hydroxy Arachidonic Acid, Endoplasmatic Reticulum, Active Transport
   12-hydroxy-arachidonate [endoplasmic reticulum] + ATP [endoplasmic reticulum] + H2O [endoplasmic reticulum] → ADP [endoplasmic reticulum] + H+ [endoplasmic reticulum] + Pi [endoplasmic reticulum] + 12-hydroxy-arachidonate [cytosol]
   Evidence: PMID 9831619, 5555776, 23104810

3361. Transport of 12 Hydroxy Arachidonic Acid, Extracellular Space, Active Transport
   ATP [cytosol] + H2O [cytosol] + 12-hydroxy-arachidonate [cytosol] → ADP [cytosol] + H+ [cytosol] + Pi [cytosol] + 12-hydroxy-arachidonate [extracellular]
   Evidence: PMID 9831619, 5555776, 23104810

3362. Transport of 18 Hydroxy Arachidonic Acid, Endoplasmatic Reticulum, Active Transport
   18-hydroxy-arachidonate [endoplasmic reticulum] + ATP [endoplasmic reticulum] + H2O [endoplasmic reticulum] → ADP [endoplasmic reticulum] + H+ [endoplasmic reticulum] + Pi [endoplasmic reticulum] + 18-hydroxy-arachidonate [cytosol]
   Evidence: PMID 9831619, 5555776, 23104810

3363. Transport of 18 Hydroxy Arachidonic Acid, Extracellular Space, Active Transport
   ATP [cytosol] + H2O [cytosol] + 18-hydroxy-arachidonate [cytosol] → ADP [cytosol] + H+ [cytosol] + Pi [cytosol] + 18-hydroxy-arachidonate [extracellular]
   Evidence: PMID 9831619, 5555776, 23104810

3364. Transport of Squalene, Endoplasmatic Reticulum, within Chylomicron
   squalene [endoplasmic reticulum] → squalene [cytosol]
   Evidence: PMID 10998465 Closed in the default model.

3365. Transport of Squalene, Extracellular Space, within Chylomicron
   squalene [cytosol] → squalene [extracellular]
   Evidence: PMID 10998465

3366. Transport of 5-Guanidino-2-Oxopentanoic Acid, Peroxisomal
   5-guanidino-2-oxopentanoate [peroxisome] ⇌ 5-guanidino-2-oxopentanoate [cytosol]

3367. Transport of 5-Guanidino-2-Oxopentanoic Acid, Extracellular
   5-guanidino-2-oxopentanoate [cytosol] ⇌ 5-guanidino-2-oxopentanoate [extracellular]

3368. Transport of 3Beta-Hydroxyandrost-5-En-17-One
   ATP [cytosol] + dehydroepiandrosterone [cytosol] + H2O [cytosol] → ADP [cytosol] + H+ [cytosol] + Pi [cytosol] + dehydroepiandrosterone [extracellular]
   Evidence: PMID 15448171

3369. Transport of 16Alpha-Hydroxydehydroepiandrosterone, Endoplasmatic Reticulum
   16alpha-hydroxydehydroepiandrosterone [endoplasmic reticulum] + ATP [cytosol] + H2O [cytosol] → ADP [cytosol] + H+ [cytosol] + Pi [cytosol] + 16alpha-hydroxydehydroepiandrosterone [cytosol]
   Evidence: PMID 15290871

3370. Transport of 16Alpha-Hydroxydehydroepiandrosterone, Extracellular
   ATP [cytosol] + H2O [cytosol] + 16alpha-hydroxydehydroepiandrosterone [cytosol] → ADP [cytosol] + H+ [cytosol] + Pi [cytosol] + 16alpha-hydroxydehydroepiandrosterone [extracellular]
   Genes: ABCB1
   Evidence: PMID 15290871

3371. Transport of 5Alpha-Androstane-3, 17-Dione, Endoplasmatic Reticulum
   5alpha-androstane-3,17-dione [endoplasmic reticulum] + ATP [cytosol] + H2O [cytosol] → 5alpha-androstane-3,17-dione [cytosol] + ADP [cytosol] + H+ [cytosol] + Pi [cytosol]
   Evidence: PMID 15290871 Closed in the default model.

3372. Transport of 5Alpha-Androstane-3, 17-Dione, Extracellular
   5alpha-androstane-3,17-dione [cytosol] + ATP [cytosol] + H2O [cytosol] → ADP [cytosol] + H+ [cytosol] + Pi [cytosol] + 5alpha-androstane-3,17-dione [extracellular]
   Genes: ABCB1
   Evidence: PMID 15290871

3373. Transport of Estrone, Extracellular
   ATP [cytosol] + estrone [cytosol] + H2O [cytosol] → ADP [cytosol] + H+ [cytosol] + Pi [cytosol] + estrone [extracellular]
   Evidence: PMID 15290871, 11105986

3374. Transport of 2-Hydroxyestrone, Extracellular
   2-hydroxyestrone [cytosol] + ATP [cytosol] + H2O [cytosol] → ADP [cytosol] + H+ [cytosol] + Pi [cytosol] + 2-hydroxyestrone [extracellular]
   Evidence: PMID 15290871, 11105986

3375. Transport of Cholesterol-Ester-Palm, Endoplasmatic Reticulum, within Lipoproteins
   cholesterol-ester-palm [endoplasmic reticulum] → cholesterol-ester-palm [cytosol]
   Evidence: PMID 10998465 Closed in the default model.

3376. Transport of Cholesterol-Ester-Palm, Extracellular Space, within Lipoproteins
   cholesterol-ester-palm [cytosol] → cholesterol-ester-palm [extracellular]
   Evidence: PMID 10998465 Closed in the default model.

3377. Transport of (24S)-24-Hydroxycholesterol, Endoplasmatic Reticulum, within Lipoproteins
   24-hydroxycholesterol [endoplasmic reticulum] → 24-hydroxycholesterol [cytosol]
   Evidence: PMID 10998465 Closed in the default model.

3378. Transport of (24S)-24-Hydroxycholesterol, Extracellular Space, within Lipoproteins
   24-hydroxycholesterol [cytosol] → 24-hydroxycholesterol [extracellular]
   Evidence: PMID 10998465

3379. Transport of 25-Hydroxycholesterol, Endoplasmatic Reticulum, within Lipoproteins
   25-hydroxycholesterol [endoplasmic reticulum] → 25-hydroxycholesterol [cytosol]
   Evidence: PMID 10998465

3380. Transport of 25-Hydroxycholesterol, Extracellular Space, within Lipoproteins
   25-hydroxycholesterol [cytosol] → 25-hydroxycholesterol [extracellular]
   Evidence: PMID 10998465

3381. Transport of Desmosterol, Endoplasmatic Reticulum, within Lipoproteins
   desmosterol [endoplasmic reticulum] → desmosterol [cytosol]
   Evidence: PMID 10998465 Closed in the default model.

3382. Transport of Desmosterol, Extracellular Space, within Lipoproteins
   desmosterol [cytosol] → desmosterol [extracellular]
   Evidence: PMID 10998465

3383. Transport of 3-Iodo-L-Tyrosine
   3-iodo-L-tyrosine [cytosol] + Na+ [extracellular] ⇌ Na+ [cytosol] + 3-iodo-L-tyrosine [extracellular]

3384. Transport of 3, 5-Diiodo-L-Tyrosine
   3,5-diiodo-L-tyrosine [cytosol] + Na+ [extracellular] ⇌ Na+ [cytosol] + 3,5-diiodo-L-tyrosine [extracellular]

3385. Transport of 13-Cis-Retinoate
   13-cis-retinoate [cytosol] ⇌ 13-cis-retinoate [extracellular]

3386. Transport of 9-Cis-Retinoate
   9-cis-retinoate [cytosol] ⇌ 9-cis-retinoate [extracellular]

3387. 2, 5-Dihydroxybenzoate Diffusion, Cytosol
   2,5-dihydroxybenzoate [cytosol] ⇌ 2,5-dihydroxybenzoate [extracellular]

3388. Formyl-N-Acetyl-5-Methoxykynurenamine Diffusion, Cytosol
   formyl-N-acetyl-5-methoxykynurenamine [cytosol] ⇌ formyl-N-acetyl-5-methoxykynurenamine [extracellular]

3389. Peroxynitrite Diffusion, Cytosol
   peroxynitrite [cytosol] ⇌ peroxynitrite [extracellular]
   Evidence: PMID 19267456

3390. Transport of HomocysteineThiolactone
   homocysteine-thiolactone [cytosol] ⇌ homocysteine-thiolactone [extracellular]
   Evidence: PMID 22406444

3391. Transport (ATP-Dependent) into Extracellular Space
   ATP [cytosol] + gamma-glutamyl-cysteine [cytosol] + H2O [cytosol] → ADP [cytosol] + H+ [cytosol] + Pi [cytosol] + gamma-glutamyl-cysteine [extracellular]
   Evidence: PMID 12897433

3392. Melatonin Diffusion, Cytosol
   melatonin [cytosol] → melatonin [extracellular]
   Evidence: PMID 15649735

3393. 6-Hydroxymelatonin Diffusion, Cytosol
   6-hydroxymelatonin [cytosol] → 6-hydroxymelatonin [extracellular]

3394. Assumed Passive Diffusion into Extracellular Space
   picolinic acid [cytosol] ⇌ picolinic acid [extracellular]

3395. Assumed Passive Diffusion into Extracellular Space
   uroporphyrin I [cytosol] ⇌ uroporphyrin I [extracellular]

3396. Assumed Passive Diffusion into Extracellular Space
   porphobilinogen [cytosol] ⇌ porphobilinogen [extracellular]

3397. Assumed Passive Diffusion into Extracellular Space
   propane-1,2-diol [cytosol] ⇌ propane-1,2-diol [extracellular]

3398. Assumed Passive Diffusion into Extracellular Space
   S-adenosylmethioninamine [cytosol] → S-adenosylmethioninamine [extracellular]
   Evidence: PMID 12031851 Closed in the default model.

3399. Assumed Passive Diffusion into Extracellular Space
   L-xylulose [cytosol] ⇌ L-xylulose [extracellular]

3400. Assumed Passive Diffusion into Extracellular Space
   D-xylulose [cytosol] ⇌ D-xylulose [extracellular]

3401. Assumed Passive Diffusion into Extracellular Space
   D-gluconic acid [cytosol] ⇌ D-gluconic acid [extracellular]

3402. Assumed Passive Diffusion into Extracellular Space
   malonic-dialdehyde [cytosol] ⇌ malonic-dialdehyde [extracellular]
   Evidence: PMID 7132582

3403. Assumed Passive Diffusion into Extracellular Space
   imidazole-4-acetate [extracellular] ⇌ imidazole-4-acetate [cytosol]

3404. Passive Diffusion into Extracellular Space
   sphinganine [extracellular] ⇌ sphinganine [cytosol]
   Evidence: PMID 16009329, 25133174

3405. MAR08737
   sphinganine [cytosol] ⇌ sphinganine [endoplasmic reticulum]

3406. Assumed Passive Diffusion into Extracellular Space
   2-arachidonoylglycerol [cytosol] ⇌ 2-arachidonoylglycerol [extracellular]
   Evidence: PMID 16808043, 25817877

3407. Transport (ATP-Dependent) into Extracellular Space
   12,13-hydroxyoctadec-9(z)-enoate [cytosol] + ATP [cytosol] + H2O [cytosol] → ADP [cytosol] + H+ [cytosol] + Pi [cytosol] + 12,13-hydroxyoctadec-9(z)-enoate [extracellular]
   Evidence: PMID 9831619, 5555776, 23104810

3408. Transport (ATP-Dependent) into Extracellular Space
   9,10-hydroxyoctadec-12(Z)-enoate [cytosol] + ATP [cytosol] + H2O [cytosol] → ADP [cytosol] + H+ [cytosol] + Pi [cytosol] + 9,10-hydroxyoctadec-12(Z)-enoate [extracellular]
   Evidence: PMID 9831619, 5555776, 23104810

3409. Transport to Extracellular Space
   fructose-1,6-bisphosphate [cytosol] ⇌ fructose-1,6-bisphosphate [extracellular]

3410. Transport of Cocaine
   cocaine [extracellular] ⇌ cocaine [cytosol]

3411. Transport of Cocaine, Endoplasmic Reticulum
   cocaine [cytosol] ⇌ cocaine [endoplasmic reticulum]

3412. Transport of 5-Amino-2-Oxopentanoic Acid, Peroxisome
   5-amino-2-oxopentanoic acid [peroxisome] ⇌ 5-amino-2-oxopentanoic acid [cytosol]

3413. Transport of 5-Amino-2-Oxopentanoic Acid, Extracellular
   5-amino-2-oxopentanoic acid [cytosol] ⇌ 5-amino-2-oxopentanoic acid [extracellular]

3414. Transport of Lanosterol, Endoplasmic Reticulum
   lanosterol [endoplasmic reticulum] → lanosterol [cytosol] Closed in the default model.

3415. Transport of Lanosterol
   lanosterol [cytosol] → lanosterol [extracellular]
   Evidence: PMID 10998465

3416. Dopamine 4-0-Sulfate Transport (Diffusion)
   Dopamine 4-O-Sulphate [cytosol] → Dopamine 4-O-Sulphate [extracellular]
   Evidence: PMID 23826355

3417. Dopamine 4-O-Glucuronide Transport, EC 3.6.3.44
   ATP [cytosol] + H2O [cytosol] + Dopamine-4-O-Glucuronide [cytosol] → ADP [cytosol] + H+ [cytosol] + Pi [cytosol] + Dopamine-4-O-Glucuronide [extracellular]
   Genes: ABCC1

3418. Dopamine 3-O-Glucuronide Transport, EC 3.6.3.44
   ATP [cytosol] + H2O [cytosol] + Dopamine-3-O-Glucuronide [cytosol] → ADP [cytosol] + H+ [cytosol] + Pi [cytosol] + Dopamine-3-O-Glucuronide [extracellular]
   Genes: ABCC1
   Evidence: PMID 8640791

3419. Transport of 5-S-Glutathionyl-L-Dopa, EC 3.6.3.44
   5-S-glutathionyl-L-dopa [cytosol] + ATP [cytosol] + H2O [cytosol] → ADP [cytosol] + H+ [cytosol] + Pi [cytosol] + 5-S-glutathionyl-L-dopa [extracellular]
   Genes: RALBP1 or ABCC1
   Evidence: PMID 9164836

3420. Transport of 5-S-Cysteinyldopa
   5-S-cysteinyldopa [cytosol] → 5-S-cysteinyldopa [extracellular] Closed in the default model.

3421. Transport of 4-S-Glutathionyl-5, 6-Dihydroxyindoline
   ATP [cytosol] + H2O [cytosol] + 4-S-Glutathionyl-5,6-Dihydroxyindoline [cytosol] → ADP [cytosol] + H+ [cytosol] + Pi [cytosol] + 4-S-Glutathionyl-5,6-Dihydroxyindoline [extracellular]

3422. Transport of 5-S-Cysteinyldopamine
   5-S-Cysteinyldopamine [cytosol] → 5-S-Cysteinyldopamine [extracellular] Closed in the default model.

3423. Transport of 5-S-Glutathionyl-Dopamine, EC 3.6.3.44
   5-S-glutathionyl-dopamine [cytosol] + ATP [cytosol] + H2O [cytosol] → ADP [cytosol] + H+ [cytosol] + Pi [cytosol] + 5-S-glutathionyl-dopamine [extracellular]
   Genes: RALBP1 or ABCC1

3424. Transport of 6, 7-Dihydroxy-1, 2, 3, 4-Tetrahydroisoquinoline
   6,7-dihydroxy-1,2,3,4-tetrahydroisoquinoline [cytosol] → 6,7-dihydroxy-1,2,3,4-tetrahydroisoquinoline [extracellular]
   Evidence: PMID 8420138 Closed in the default model.

3425. Transport of 6, 7-Dihydroxy-1, 2, 3, 4-Tetrahydroisoquinoline
   1,2-dehydrosalsolinol [cytosol] ⇌ 1,2-dehydrosalsolinol [extracellular]
   Evidence: PMID 8420138

3426. Ganglioside Ga1 (Asialo Gm1) Endocytosis
   GA1 [extracellular] → GA1 [lysosome]

3427. Lactosylceramide Endocytosis
   Galactosyl Glucosyl Ceramide [extracellular] → Galactosyl Glucosyl Ceramide [Golgi apparatus] Closed in the default model.

3428. Lactosylceramide Endocytosis
   Galactosyl Glucosyl Ceramide [extracellular] → Galactosyl Glucosyl Ceramide [lysosome] Closed in the default model.

3429. Ganglioside Gd3 Endocytosis
   GD3 [extracellular] → GD3 [Golgi apparatus]

3430. Ganglioside Gd3 Endocytosis
   GD3 [extracellular] → GD3 [lysosome] Closed in the default model.

3431. Transport of Gd3, Lysosomal
   GD3 [lysosome] → GD3 [cytosol]

3432. Ganglioside Gm1 Endocytosis
   Ganglioside Gm1 [extracellular] → Ganglioside Gm1 [lysosome]

3433. Ganglioside Gm2 Endocytosis
   GM2 [extracellular] → GM2 [Golgi apparatus]

3434. Ganglioside Gm2 Endocytosis
   GM2 [extracellular] → GM2 [lysosome]

3435. Omega Hydroxy Testosterone Transport
   19-hydroxytestosterone [cytosol] ⇌ 19-hydroxytestosterone [endoplasmic reticulum]

3436. UDPgalactose Transport (Nuclear)
   UDP-galactose [cytosol] → UDP-galactose [nucleus] Closed in the default model.

3437. UDPgalactose Transport, Endoplasmatic Reticulum
   UDP-galactose [cytosol] → UDP-galactose [endoplasmic reticulum] Closed in the default model.

3438. Fatty Acid Intracellular Transport, Mitochondrial
   (9Z,12Z,15Z,18Z)-tetracosatetraenoyl-CoA [cytosol] → (9Z,12Z,15Z,18Z)-tetracosatetraenoyl-CoA [mitochondria] Closed in the default model.

3439. Fatty Acid Intracellular Transport, Mitochondrial
   (6Z,9Z,12Z,15Z,18Z)-tetracosapentaenoyl-CoA [cytosol] → (6Z,9Z,12Z,15Z,18Z)-tetracosapentaenoyl-CoA [mitochondria] Closed in the default model.

3440. Fatty Acid Intracellular Transport, Mitochondrial
   (9Z,12Z,15Z,18Z,21Z)-tetracosapentaenoyl-CoA [cytosol] → (9Z,12Z,15Z,18Z,21Z)-tetracosapentaenoyl-CoA [mitochondria] Closed in the default model.

3441. Transport of 3, 4-Dihydroxyphenylethanol via Passive Diffusion
   3,4-Dihydroxyphenylethanol [extracellular] ⇌ 3,4-Dihydroxyphenylethanol [cytosol]

3442. Galactocerebroside Intracellular Transport
   D-galactosyl-N-acylsphingosine [cytosol] → D-galactosyl-N-acylsphingosine [endoplasmic reticulum] Closed in the default model.

3443. Galactocerebroside Intracellular Transport
   D-galactosyl-N-acylsphingosine [cytosol] → D-galactosyl-N-acylsphingosine [nucleus] Closed in the default model.

3444. Ceramide Transport Protei
   ceramide pool [cytosol] → ceramide pool [nucleus] Closed in the default model.

3445. Transport of Gd1A
   GD1a [Golgi apparatus] → GD1a [cytosol] Closed in the default model.

3446. ADP/ATP Transporter, Golgi
   ADP [Golgi apparatus] + ATP [cytosol] → ADP [cytosol] + ATP [Golgi apparatus]

3447. Transport of Gd1B
   GD1b [cytosol] ⇌ GD1b [lysosome]

3448. Adenosine 3', 5'-Bisphosphate Lysosome Transport
   PAP [lysosome] → PAP [cytosol] Closed in the default model.

3449. Glucuronidated bile acid excretion (CA-24G)
   ATP [cytosol] + H2O [cytosol] + Cholic acid-24glucuronide, CA-24G [cytosol] → ADP [cytosol] + H+ [cytosol] + Pi [cytosol] + Cholic acid-24glucuronide, CA-24G [extracellular]
   Genes: ABCC2 or ABCC3 or ABCG2
   Evidence: PMID 10529008, 25210150 Closed in the default model.

3450. Glucuronidated Compound Transport (CA-24G)
   Cholic acid-24glucuronide, CA-24G [cytosol] → Cholic acid-24glucuronide, CA-24G [endoplasmic reticulum] Closed in the default model.

3451. Glucuronidated bile acid excretion (CDCA-24G)
   ATP [cytosol] + H2O [cytosol] + Chenodeoxycholic acid-24glucuronide, CDCA-24G [cytosol] → ADP [cytosol] + H+ [cytosol] + Pi [cytosol] + Chenodeoxycholic acid-24glucuronide, CDCA-24G [extracellular]
   Genes: ABCC2 or ABCB11 or ABCC3 or ABCG2
   Evidence: PMID 10529008, 25210150 Closed in the default model.

3452. Glucuronidated Compound Transport (CDCA-24G)
   Chenodeoxycholic acid-24glucuronide, CDCA-24G [cytosol] → Chenodeoxycholic acid-24glucuronide, CDCA-24G [endoplasmic reticulum] Closed in the default model.

3453. Glucuronidated bile acid excretion (CDCA-3G)
   ATP [cytosol] + H2O [cytosol] + Chenodeoxycholic acid-3glucuronide, CDCA-3G [cytosol] → ADP [cytosol] + H+ [cytosol] + Pi [cytosol] + Chenodeoxycholic acid-3glucuronide, CDCA-3G [extracellular]
   Genes: ABCC2 or ABCB11 or ABCC3 or ABCG2
   Evidence: PMID 10529008, 25210150 Closed in the default model.

3454. Glucuronidated Compound Transport (CDCA-3G)
   Chenodeoxycholic acid-3glucuronide, CDCA-3G [cytosol] → Chenodeoxycholic acid-3glucuronide, CDCA-3G [endoplasmic reticulum] Closed in the default model.

3455. Glucuronidated bile acid excretion (DCA-24g)
   ATP [cytosol] + H2O [cytosol] + Deoxycholic acid-24glucuronide, CDA-24G [cytosol] → ADP [cytosol] + H+ [cytosol] + Pi [cytosol] + Deoxycholic acid-24glucuronide, CDA-24G [extracellular]
   Genes: ABCC2 or ABCB11 or ABCC3 or ABCG2
   Evidence: PMID 10529008, 25210150 Closed in the default model.

3456. Glucuronidated Compound Transport (DCA-24g)
   Deoxycholic acid-24glucuronide, CDA-24G [cytosol] → Deoxycholic acid-24glucuronide, CDA-24G [endoplasmic reticulum] Closed in the default model.

3457. Glucuronidated bile acid excretion (DCA-3G)
   ATP [cytosol] + H2O [cytosol] + Deoxycholic acid-3glucuronide, CDA-3G [cytosol] → ADP [cytosol] + H+ [cytosol] + Pi [cytosol] + Deoxycholic acid-3glucuronide, CDA-3G [extracellular]
   Genes: ABCC2 or ABCB11 or ABCC3 or ABCG2
   Evidence: PMID 10529008, 25210150 Closed in the default model.

3458. Glucuronidated Compound Transport (DCA-3G)
   Deoxycholic acid-3glucuronide, CDA-3G [cytosol] → Deoxycholic acid-3glucuronide, CDA-3G [endoplasmic reticulum] Closed in the default model.

3459. Glucuronidated bile acid excretion (HCA-24G)
   ATP [cytosol] + H2O [cytosol] + Hyocholic acid-24glucuronide, HCA-24G [cytosol] → ADP [cytosol] + H+ [cytosol] + Pi [cytosol] + Hyocholic acid-24glucuronide, HCA-24G [extracellular]
   Genes: ABCC2 or ABCB11 or ABCC3 or ABCG2
   Evidence: PMID 10529008, 25210150 Closed in the default model.

3460. Glucuronidated Compound Transport (HCA-24G)
   Hyocholic acid-24glucuronide, HCA-24G [cytosol] → Hyocholic acid-24glucuronide, HCA-24G [endoplasmic reticulum] Closed in the default model.

3461. Glucuronidated bile acid excretion (HCA-6G)
   ATP [cytosol] + H2O [cytosol] + Hyocholic acid-6glucuronide, HCA-6G [cytosol] → ADP [cytosol] + H+ [cytosol] + Pi [cytosol] + Hyocholic acid-6glucuronide, HCA-6G [extracellular]
   Genes: ABCC2 or ABCB11 or ABCC3 or ABCG2
   Evidence: PMID 10529008, 25210150 Closed in the default model.

3462. Glucuronidated Compound Transport (HCA-6G)
   Hyocholic acid-6glucuronide, HCA-6G [cytosol] → Hyocholic acid-6glucuronide, HCA-6G [endoplasmic reticulum] Closed in the default model.

3463. Glucuronidated bile acid excretion (HDCA-24G)
   ATP [cytosol] + H2O [cytosol] + Hyodeoxycholic acid-24glucuronide, HDCA-24G [cytosol] → ADP [cytosol] + H+ [cytosol] + Pi [cytosol] + Hyodeoxycholic acid-24glucuronide, HDCA-24G [extracellular]
   Genes: ABCC2 or ABCB11 or ABCC3 or ABCG2
   Evidence: PMID 10529008, 25210150 Closed in the default model.

3464. Glucuronidated Compound Transport (HDCA-24G)
   Hyodeoxycholic acid-24glucuronide, HDCA-24G [cytosol] → Hyodeoxycholic acid-24glucuronide, HDCA-24G [endoplasmic reticulum] Closed in the default model.

3465. Glucuronidated bile acid excretion (HDCA-6G)
   ATP [cytosol] + H2O [cytosol] + Hyodeoxycholic acid-6glucuronide, HDCA-6G [cytosol] → ADP [cytosol] + H+ [cytosol] + Pi [cytosol] + Hyodeoxycholic acid-6glucuronide, HDCA-6G [extracellular]
   Genes: ABCC2 or ABCB11 or ABCC3 or ABCG2
   Evidence: PMID 10529008, 25210150 Closed in the default model.

3466. Glucuronidated Compound Transport (HDCA-6G)
   Hyodeoxycholic acid-6glucuronide, HDCA-6G [cytosol] → Hyodeoxycholic acid-6glucuronide, HDCA-6G [endoplasmic reticulum] Closed in the default model.

3467. Glucuronidated bile acid excretion (LCA-24G)
   ATP [cytosol] + H2O [cytosol] + Lithocholic acid-24glucuronide, CDCA-24G [cytosol] → ADP [cytosol] + H+ [cytosol] + Pi [cytosol] + Lithocholic acid-24glucuronide, CDCA-24G [extracellular]
   Genes: ABCC2 or ABCB11 or ABCC3 or ABCG2
   Evidence: PMID 10529008, 25210150 Closed in the default model.

3468. Glucuronidated Compound Transport (LCA-24G)
   Lithocholic acid-24glucuronide, CDCA-24G [cytosol] → Lithocholic acid-24glucuronide, CDCA-24G [endoplasmic reticulum] Closed in the default model.

3469. Glucuronidated bile acid excretion (LCA-3G)
   ATP [cytosol] + H2O [cytosol] + Lithocholic acid-3glucuronide, CDCA-3G [cytosol] → ADP [cytosol] + H+ [cytosol] + Pi [cytosol] + Lithocholic acid-3glucuronide, CDCA-3G [extracellular]
   Genes: ABCC2 or ABCB11 or ABCC3 or ABCG2
   Evidence: PMID 10529008, 25210150 Closed in the default model.

3470. Glucuronidated Compound Transport (LCA-3G)
   Lithocholic acid-3glucuronide, CDCA-3G [cytosol] → Lithocholic acid-3glucuronide, CDCA-3G [endoplasmic reticulum] Closed in the default model.

3471. Bile salt transport (hyodeoxycholic acid)
   hyodeoxycholate [cytosol] → hyodeoxycholate [endoplasmic reticulum]
   Evidence: PMID 15975683 Closed in the default model.

3472. 1A25HVITD2tm
   1-alpha,25-dihydroxyvitamin D2 [mitochondria] → 1-alpha,25-dihydroxyvitamin D2 [cytosol] Closed in the default model.

3473. 1A25HVITD2t
   1-alpha,25-dihydroxyvitamin D2 [cytosol] → 1-alpha,25-dihydroxyvitamin D2 [extracellular] Closed in the default model.

3474. Htmi
   H+ [inner mitochondria] → H+ [mitochondria]
   Genes: SLC25A14 or UCP1 or SLC25A27 or UCP3 or UCP2 Closed in the default model.

3475. MAR10023
   biomass [cytosol] → biomass [extracellular]

3476. acyl-CoA pool transport (Cytosol to Peroxisome)
   acyl-CoA pool [cytosol] ⇌ acyl-CoA pool [peroxisome]

3477. TAG-chylomicron pool transport (Cytosol to Extracellular)
   TAG-chylomicron pool [cytosol] → TAG-chylomicron pool [extracellular]

3478. TAG-chylomicron pool transport (Cytosol to Lysosome)
   TAG-chylomicron pool [cytosol] ⇌ TAG-chylomicron pool [lysosome]

3479. 1,2-diacylglycerol-LD-PC pool transport(Cytosol to Golgi apparatus)
   1,2-diacylglycerol-LD-PC pool [cytosol] ⇌ 1,2-diacylglycerol-LD-PC pool [Golgi apparatus]

3480. 1,2-diacylglycerol-LD-PC pool transport(Cytosol to Nucleus)
   1,2-diacylglycerol-LD-PC pool [cytosol] → 1,2-diacylglycerol-LD-PC pool [nucleus] Closed in the default model.

3481. 1,2-diacylglycerol-LD-PC pool transport(Cytosol to Extracellular)
   1,2-diacylglycerol-LD-PC pool [cytosol] → 1,2-diacylglycerol-LD-PC pool [extracellular]

3482. 1,2-diacylglycerol-LD-PI pool transport(Cytosol to Extracellular)
   1,2-diacylglycerol-LD-PI pool [cytosol] → 1,2-diacylglycerol-LD-PI pool [nucleus] Closed in the default model.

3483. CDP-diacylglycerol-CL pool transport(Cytosol to Mitochondria)
   CDP-diacylglycerol-CL pool [cytosol] ⇌ CDP-diacylglycerol-CL pool [mitochondria]

3484. fatty acid-chylomicron pool transport(Cytosol to Extracellular)
   fatty acid-chylomicron pool [cytosol] → fatty acid-chylomicron pool [extracellular] Closed in the default model.

3485. fatty acid-VLDL pool transport(Cytosol to Extracellular)
   fatty acid-VLDL pool [cytosol] → fatty acid-VLDL pool [extracellular] Closed in the default model.

3486. phosphatidate-LD-PI pool transport(Cytosol to Mitochondria)
   phosphatidate-LD-PI pool [cytosol] → phosphatidate-LD-PI pool [mitochondria] Closed in the default model.

3487. phosphatidate-LD-PI pool transport(Cytosol to Endoplasmic reticulum)
   phosphatidate-LD-PI pool [cytosol] → phosphatidate-LD-PI pool [endoplasmic reticulum] Closed in the default model.

3488. protein transport (Cytosol to Endoplasmic reticulum)
   [protein] [cytosol] ⇌ [protein] [endoplasmic reticulum]

3489. N-formyl-L-glutamate transport (Cytosol to Extracellular)
   N-formyl-L-glutamate [cytosol] → N-formyl-L-glutamate [extracellular] Closed in the default model.

3490. MAR10100
   ATP [cytosol] + H2O [cytosol] + taurodehydrocholic acid [cytosol] → ADP [cytosol] + H+ [cytosol] + Pi [cytosol] + taurodehydrocholic acid [extracellular]
   Genes: ABCB11 or ABCC3
   Evidence: PMID 17404808, 19498215 Closed in the default model.

3491. MAR10101
   ATP [cytosol] + H2O [cytosol] + taurohyocholic acid [cytosol] → ADP [cytosol] + H+ [cytosol] + Pi [cytosol] + taurohyocholic acid [extracellular]
   Genes: ABCB11 or ABCC3
   Evidence: PMID 17404808, 19498215 Closed in the default model.

3492. MAR10102
   ATP [cytosol] + H2O [cytosol] + glycohyocholic acid [cytosol] → ADP [cytosol] + H+ [cytosol] + Pi [cytosol] + glycohyocholic acid [extracellular]
   Genes: ABCB11 or ABCC3
   Evidence: PMID 17404808, 19498215 Closed in the default model.

3493. MAR10109
   ATP [cytosol] + H2O [cytosol] + glycodehydrocholic acid [cytosol] → ADP [cytosol] + H+ [cytosol] + Pi [cytosol] + glycodehydrocholic acid [extracellular]
   Genes: ABCB11 or ABCC3
   Evidence: PMID 17404808, 19498215 Closed in the default model.

3494. MAR10117
   ATP [cytosol] + H2O [cytosol] + tauro-omega-muricholic acid [cytosol] → ADP [cytosol] + H+ [cytosol] + Pi [cytosol] + tauro-omega-muricholic acid [extracellular]
   Genes: ABCB11 or ABCC3
   Evidence: PMID 17404808, 19498215 Closed in the default model.

3495. MAR10126
   ATP [cytosol] + H2O [cytosol] + glycohyodeoxycholic acid [cytosol] → ADP [cytosol] + H+ [cytosol] + Pi [cytosol] + glycohyodeoxycholic acid [extracellular]
   Genes: ABCB11 or ABCC3
   Evidence: PMID 17404808, 19498215 Closed in the default model.

3496. MAR00025
   activation-ppara [nucleus] → activation-ppara [cytosol]
   Genes: ME1 or TRIB3 or SULT2A1 or HMGCS1 or G0S2 or SLC27A1 or GLIPR1 or RGL1 or TNFRSF21 or TIAM2 or PLIN2 or NPAS2 or TXNRD1
   Evidence: PMID 12505311, 14999402, 19710929, 17604218, 16476485, 18288277, 16503871, 10529898, 11330046 Closed in the default model.

3497. MAR00030
   activation-ppara [cytosol] → activation-ppara [nucleus]
   Genes: PDK4 or ABCB4 or FAS or SREBF1 or SCD or PLTP or SULT2A1 or CBX1 or CPT1A or APOA5 or EHHADH or ACADM or APOA1 or SLC27A1 or HMGCS2 or FADS2 or CD36 or MTTP or PLIN2 or FADS1 or ACSL1 or UGT2B4 or CPT2 or APOA2 or ACOX1 or FABP1 or ABCA1 or PLIN1 or PEX11A or SLC27A4 or GPD1 or ANGPTL4 or FASN or LPL or CIDEA or PNPLA2 or DGAT1 or PDIA2 or CYP4A11 or ACACA
   Evidence: PMID 12505311, 14999402, 19710929, 17604218, 16476485, 18288277, 16503871, 10529898, 11330046 Closed in the default model.

3498. MAR01592
   7alpha,12alpha-dihydroxycholest-4-en-3-one [endoplasmic reticulum] + ATP [endoplasmic reticulum] + H2O [endoplasmic reticulum] → 7alpha,12alpha-dihydroxycholest-4-en-3-one [cytosol] + ADP [endoplasmic reticulum] + H+ [endoplasmic reticulum] + Pi [endoplasmic reticulum]
   Evidence: PMID 12543708 Closed in the default model.

3499. MAR01593
   7alpha,12alpha-dihydroxycholest-4-en-3-one [cytosol] ⇌ 7alpha,12alpha-dihydroxycholest-4-en-3-one [endoplasmic reticulum]
   Evidence: PMID 12543708

3500. Transport of 7Alpha, 12Alpha-Dihydroxycholest-4-En-3-One, Active Transport
   7alpha,12alpha-dihydroxycholest-4-en-3-one [cytosol] + ATP [cytosol] + H2O [cytosol] → ADP [cytosol] + H+ [cytosol] + Pi [cytosol] + 7alpha,12alpha-dihydroxycholest-4-en-3-one [extracellular]
   Genes: ABCB11 or ABCC3 or ABCC11
   Evidence: PMID 19498215 Closed in the default model.

3501. MAR09581
   guanidine [cytosol] → guanidine [extracellular]
   Genes: SLC22A3 or SLC22A1 Closed in the default model.

3502. MAR09582
   guanidine [extracellular] + H+ [extracellular] → guanidine [cytosol] + H+ [cytosol]
   Genes: SLC47A1 or SLC47A2 Closed in the default model.

3503. MAR09583
   metformin [cytosol] → metformin [extracellular]
   Genes: SLC22A2 or SLC22A1 Closed in the default model.

3504. MAR09584
   H+ [extracellular] + metformin [extracellular] → H+ [cytosol] + metformin [cytosol]
   Genes: SLC47A1 or SLC47A2 Closed in the default model.

3505. MAR00018
   cholesterol [cytosol] → cholesterol [extracellular]
   Genes: NPC1L1 Closed in the default model.

3506. MAR00019
   cholesterol-ester pool [extracellular] → cholesterol-ester pool [lysosome]
   Genes: SCARB1 Closed in the default model.

3507. MAR03597
   cholesterol-ester pool [lysosome] → cholesterol-ester pool [endoplasmic reticulum]

3508. MAR00020
   cholesterol-ester pool [cytosol] ⇌ cholesterol-ester pool [endoplasmic reticulum]

3509. MAR00444
   glycerol [cytosol] → glycerol [extracellular]
   Genes: AQP7 or AQP3 or AQP7B
   Evidence: PMID 9124577 Closed in the default model.

3510. Water And Glycerol Transport by Aqp
   glycerol [extracellular] + H2O [extracellular] ⇌ glycerol [cytosol] + H2O [cytosol]
   Genes: AQP9 or AQP10 or AQP7 or AQP3

3511. MAR00446
   glycerol [cytosol] ⇌ glycerol [mitochondria]
   Evidence: PMID 9124577

3512. MAR00469
   ATP [cytosol] + H2O [cytosol] + PE-LD pool [cytosol] → ADP [cytosol] + H+ [cytosol] + PE-LD pool [extracellular] + Pi [cytosol]
   Evidence: PMID 12663868, 16622704, 17404808 Closed in the default model.

3513. Phosphatidylethanolamine Flippase, EC 3.6.3.1
   ATP [cytosol] + H2O [cytosol] + PE-LD pool [extracellular] → ADP [cytosol] + H+ [cytosol] + PE-LD pool [cytosol] + Pi [cytosol]
   Genes: ABCB4 or ATP8A1 or ATP10A
   Evidence: PMID 10198212, 10856717, 11353404 Closed in the default model.

3514. MAR08528
   PE-LD pool [cytosol] ⇌ PE-LD pool [mitochondria]

3515. MAR00464
   PE-LD pool [cytosol] → PE-LD pool [endoplasmic reticulum] Closed in the default model.

3516. Phosphatidylethanolamine Flippase, EC 3.6.3.1
   ATP [cytosol] + H2O [cytosol] + PE-LD pool [cytosol] → ADP [cytosol] + H+ [cytosol] + PE-LD pool [mitochondria] + Pi [cytosol]
   Genes: ATP8A1 or ATP10A
   Evidence: PMID 10198212, 10856717, 11353404

3517. Phosphatidylethanolamine Transport, EC 2.3.1.12
   PE-LD pool [extracellular] → PE-LD pool [cytosol]
   Evidence: PMID 11591435, 12814641, 15599942, 1679347, 7487879, 8188243 Closed in the default model.

3518. MAR01910
   ATP [endoplasmic reticulum] + cholesterol [endoplasmic reticulum] + H2O [endoplasmic reticulum] → ADP [endoplasmic reticulum] + cholesterol [cytosol] + H+ [endoplasmic reticulum] + Pi [endoplasmic reticulum]
   Evidence: PMID 15209530 Closed in the default model.

3519. MAR01911
   ATP [cytosol] + cholesterol [cytosol] + H2O [cytosol] → ADP [cytosol] + cholesterol [extracellular] + H+ [cytosol] + Pi [cytosol]
   Genes: (ABCG5 and ABCG8) or ABCA1 or ABCG1
   Evidence: PMID 12663868, 16622704, 17404808 Closed in the default model.

3520. MAR01919, EC 2.8.2.2
   cholesterol + PAPS → cholesterol-sulfate + H+ + PAP  (cytosol)
   Genes: SULT2B1 or SULT1A3

3521. MAR07949
   cholesterol-sulfate [cytosol] → cholesterol-sulfate [endoplasmic reticulum] Closed in the default model.

3522. Transport of Cholesterol Sulfate, Extracellular Space, within Lipoproteins
   cholesterol-sulfate [cytosol] → cholesterol-sulfate [extracellular]
   Evidence: PMID 10998465

3523. MAR01915
   cholesterol [cytosol] → cholesterol [mitochondria] Closed in the default model.

3524. MAR05046
   cholesterol [lysosome] ⇌ cholesterol [mitochondria]
   Genes: STARD3

3525. MAR01917
   cholesterol [cytosol] → cholesterol [lysosome]
   Genes: HDLBP or NPC1 Closed in the default model.

3526. MAR05045
   cholesterol [lysosome] ⇌ cholesterol [endoplasmic reticulum]

3527. MAR01530
   cholesterol [cytosol] ⇌ cholesterol [endoplasmic reticulum]

3528. Cholesterol Intracellular Transport
   cholesterol [endoplasmic reticulum] → cholesterol [mitochondria]
   Evidence: PMID 12370263, 12770731 Closed in the default model.

3529. ATP-Binding Cassette (ABC) Tcdb:3.A.1.204.5
   ATP [endoplasmic reticulum] + cholesterol [endoplasmic reticulum] + H2O [endoplasmic reticulum] → ADP [endoplasmic reticulum] + cholesterol [extracellular] + H+ [endoplasmic reticulum] + Pi [endoplasmic reticulum]
   Genes: ABCG5 and ABCG8
   Evidence: PMID 15209530 Closed in the default model.

3530. MAR01916
   cholesterol [cytosol] ⇌ cholesterol [Golgi apparatus]
   Genes: HDLBP or NPC1

3531. MAR08661
   ATP [cytosol] + cholesterol [Golgi apparatus] + H2O [cytosol] → ADP [cytosol] + cholesterol [cytosol] + H+ [cytosol] + Pi [cytosol]
   Genes: ABCA1

3532. MAR04321
   fructose [cytosol] ⇌ fructose [extracellular]
   Genes: SLC2A9 or SLC2A11 or SLC2A8 or SLC2A5 or SLC2A2 or SLC2A7
   Evidence: PMID 12750891

3533. MAR08872
   fructose [extracellular] + Na+ [extracellular] → fructose [cytosol] + Na+ [cytosol]
   Genes: SLC5A9 Closed in the default model.

3534. MAR04844, EC 2.3.1.85
   adenosine [cytosol] + inosine [extracellular] ⇌ adenosine [extracellular] + inosine [cytosol]
   Genes: FASN
   Evidence: PMID 1550832, 8438778

3535. MAR04845
   adenosine [extracellular] + Na+ [extracellular] → adenosine [cytosol] + Na+ [cytosol]
   Genes: SLC28A2 or SLC28A1 or SLC28A3
   Evidence: PMID 12856181, 10772724 Closed in the default model.

3536. MAR05032
   adenosine [cytosol] → adenosine [extracellular]
   Genes: SLC29A1 or SLC29A4 or SLC29A2
   Evidence: PMID 12838422, 12006583, 14747464, 16595656, 17187757, 17279066, 7479738 Closed in the default model.

3537. MAR06355
   adenosine [extracellular] + 2 Na+ [extracellular] → adenosine [cytosol] + 2 Na+ [cytosol]
   Genes: SLC28A3
   Evidence: PMID 12856181 Closed in the default model.

3538. MAR05031
   adenosine [cytosol] ⇌ adenosine [mitochondria]
   Genes: SLC29A1
   Evidence: PMID 12838422, 12006583, 14747464, 16595656, 17187757, 17279066, 7479738

3539. MAR07714
   adenosine [cytosol] ⇌ adenosine [lysosome]
   Genes: SLC29A3

Subsystem: Transport reactions